One subsystem of AGORA 1.03 Halococcus morrhuae DSM1307, a genome-scale metabolic model of Halococcus morrhuae DSM1307: 5 reactions and 4 genes.

- L-cysteinylglycine + H2O -> L-cysteine + Glycine in the cytosol. Alanyl Aminopeptidase (Cys-Gly) (EC 3.4.11.1, 3.4.11.2, 3.4.11.23), encoded by g.224181.CDS.2038.
- 5-oxoprolinate + ATP + 2 H2O -> ADP + L-glutamate(1-) + H+ + phosphate in the cytosol. 5-Oxoproline Amidohydrolase (ATP-Hydrolysing) (Ir), encoded by g.224181.CDS.2554.
- L-3-Cyanoalanine + L-glutamate(1-) + H+ <-> gamma-Glutamyl-beta-cyanoalanine + H2O in the cytosol. (5-Glutamyl)-peptide:amino-acid 5-glutamyltransferase, encoded by g.224181.CDS.633 or g.224181.CDS.1550.
- L-3-Cyanoalanine + L-glutamate(1-) + 2 H+ -> gamma-Glutamyl-3-aminopropiononitrile + CO2 + H2O in the cytosol. (5-Glutamyl)-peptide:amino-acid 5-glutamyltransferase, encoded by g.224181.CDS.1550 or g.224181.CDS.633.
- L-cysteinylglycine + L-glutamate(1-) -> Reduced glutathione + H2O in the cytosol. Gamma-glutamyltransferase, encoded by g.224181.CDS.1550 or g.224181.CDS.633.

Genes: g.224181.CDS.633, g.224181.CDS.1550, g.224181.CDS.2038, g.224181.CDS.2554

Subsystem: Glutathione metabolism